One subsystem of Gonzalez2010_N_pharaonis_metabolism (ankueken/concordant_complexes), a genome-scale metabolic model of an organism or community that the file does not name: 9 reactions.
The model file names no subsystems; reactions are grouped by the subsystem or pathway that their identifiers have in BiGG, VMH, KEGG or MetaCyc, so a group may be only a fragment of its pathway.

1. ATP:NAD+ 2'-phosphotransferase
   ATP + NAD+ -> NADP+ + ADP + H+  (intracellular)

2. ATP:nicotinamide-nucleotide adenylyltransferase
   ATP + Nicotinamide D-ribonucleotide -> Pyrophosphate + NAD+  (intracellular)

3. 1.4.3.16
   Oxygen + L-Aspartate -> Iminoaspartate + H2O2 + H+  (intracellular)

4. 4.1.99.-
   Glycerone phosphate + Iminoaspartate -> 2 H2O + Orthophosphate + Pyridine-2,3-dicarboxylate  (intracellular)

5. Nicotinate-nucleotide:pyrophosphate phosphoribosyltransferase
   5-Phospho-alpha-D-ribose 1-diphosphate + Pyridine-2,3-dicarboxylate + H+ -> Pyrophosphate + CO2 + Nicotinate D-ribonucleotide  (intracellular)

6. ATP:nicotinamide-nucleotide adenylyltransferase
   ATP + Nicotinate D-ribonucleotide -> Pyrophosphate + Deamino-NAD+  (intracellular)

7. Deamido-NAD+:L-glutamine amido-ligase (AMP-forming)
   H2O + ATP + Deamino-NAD+ + L-Glutamine -> Pyrophosphate + NAD+ + L-Glutamate + AMP + 2 H+  (intracellular)

8. Nicotinate D-ribonucleotide phosphohydrolase
   H2O + Nicotinate D-ribonucleotide -> Orthophosphate + Nicotinate D-ribonucleoside  (intracellular)

9. Nicotinate D-ribonucleotide:pyrophosphate phosphoribosyltransferase
   5-Phospho-alpha-D-ribose 1-diphosphate + Nicotinate -> Pyrophosphate + Nicotinate D-ribonucleotide  (intracellular)

Subsystem: Nicotinate and nicotinamide metabolism